Ethylbenzene degradation in Stenotrophomonas maltophilia JV3
Subsystem of Path2Models BMID000000141498, a genome-scale metabolic model of Stenotrophomonas maltophilia JV3. It holds 1 reaction and 1 gene.
The model assigns no subsystems; reactions are grouped by the KEGG pathway of their KEGG reaction, so a group may be only a fragment of its pathway. Arrows are two-way because the pipeline did not curate directions.

- H(+) + NADH(2-) + ethylbenzene + dioxygen <=> cis-1,2-dihydro-3-ethylcatechol + NAD(+) in the intracellular. R05440 (EC 1.14.12.-), encoded by BurJV3_0988.